Sulfur metabolism in Leisingera methylohalidivorans DSM 14336
Subsystem of KBase model GCF_000511355.1, a genome-scale metabolic model of Leisingera methylohalidivorans DSM 14336. It holds 3 reactions and 3 genes.
The model file names no subsystems; reactions are grouped by the subsystem or pathway that their identifiers have in BiGG, VMH, KEGG or MetaCyc, so a group may be only a fragment of its pathway.

1. AMP,sulfite:thioredoxin-disulfide oxidoreductase(adenosine-5'-phosphosulfate-forming), EC 1.8.4.10
   APS + trdrd → AMP + H+ + Sulfite + trdox  (cytosol)
   Genes: METH_RS11170
   KEGG R07176

2. hydrogen-sulfide:NADP+ oxidoreductase, EC 1.8.1.2, 1.8.2.2
   3 H2O + 3 NADP + H2S ⇌ 3 NADPH + 3 H+ + Sulfite  (cytosol)
   Genes: METH_RS14995 and METH_RS11165
   KEGG R00858

3. adenosine 3',5'-bisphosphate,sulfite:oxidized-thioredoxin oxidoreductase (3'-phosphoadenosine-5'-phosphosulfate -forming), EC 1.8.4.8
   3-phosphoadenylylsulfate + trdrd → Adenosine 3-5-bisphosphate + H+ + Sulfite + trdox  (cytosol)
   Genes: METH_RS11170
   KEGG R02021